Streptomycin biosynthesis in Blattabacterium sp. (Cryptocercus punctulatus) str. Cpu
Subsystem of KBase model GCF_000236405.1, a genome-scale metabolic model of Blattabacterium sp. (Cryptocercus punctulatus) str. Cpu. It holds 4 reactions and 2 genes.
The model file names no subsystems; reactions are grouped by the subsystem or pathway that their identifiers have in BiGG, VMH, KEGG or MetaCyc, so a group may be only a fragment of its pathway.

- Glucose-1-phosphate + TTP <-> PPi + dTDPglucose in the cytosol. dTTP:alpha-D-glucose-1-phosphate thymidylyltransferase (EC 2.7.7.24), encoded by BLBCPU_RS02795 and BLBCPU_RS00530.
- dTDPglucose -> H2O + dTDP-4-oxo-6-deoxy-D-glucose in the cytosol. dTDPglucose 4,6-hydro-lyase (EC 4.2.1.46), no gene assigned.
- dTDP-4-oxo-6-deoxy-D-glucose -> dTDP-4-oxo-L-rhamnose in the cytosol. dTDP-4-dehydro-6-deoxy-D-glucose 3,5-epimerase (EC 5.1.3.13), no gene assigned.
- NADPH + H+ + dTDP-4-oxo-L-rhamnose -> NADP + dTDP-rhamnose in the cytosol. dTDP-6-deoxy-L-mannose:NADP+ 4-oxidoreductase (EC 1.1.1.133), no gene assigned.

Genes: BLBCPU_RS02795, BLBCPU_RS00530